Metabolic pathways - Siniperca chuatsi (mandarin fish) (part 3 of 13)
KEGG pathway schu01100
Organism: Siniperca chuatsi (mandarin fish) (Eukaryotes > Animals > Fishes > other Teleostei)
Derived from the reference map by orthology, which does not show that the pathway is active here.

Heparan sulfate degradation (module M00078, complete in this genome)
Step 8: (GlcA)2 (GlcNAc)1 (S)1 <=> (GlcA)1 (GlcNAc)1 (S)1. G13040 + H2O <=> G09660 + D-Glucuronate (R07818, EC 3.2.1.31). Catalysed by beta-glucuronidase: gusb.
Step 9: (GlcA)1 (GlcNAc)1 (S)1 <=> (GlcA)1 (GlcNAc)1. G09660 + H2O <=> G02632 + Sulfate (R07819, EC 3.1.6.14). Catalysed by N-acetylglucosamine-6-sulfatase: gnsb (122865368), gnsa (122871298).

beta-Oxidation, peroxisome, VLCFA (module M00861, complete in this genome)
Step 1: (6Z,9Z,12Z,15Z,18Z,21Z)-Tetracosahexaenoyl-CoA => (2E,6Z,9Z,12Z,15Z,18Z,21Z)-Tetracosaheptaenoyl-CoA. (6Z,9Z,12Z,15Z,18Z,21Z)-Tetracosahexaenoyl-CoA + Oxygen <=> (2E,6Z,9Z,12Z,15Z,18Z,21Z)-Tetracosaheptaenoyl-CoA + Hydrogen peroxide (R07934, EC 1.3.3.6). Catalysed by acyl-CoA oxidase: 122870121, acox3, acox1.
Step 2: (2E,6Z,9Z,12Z,15Z,18Z,21Z)-Tetracosaheptaenoyl-CoA => (3R,6Z,9Z,12Z,15Z,18Z,21Z)-3-Hydroxytetracosahexaenoyl-CoA. (3R,6Z,9Z,12Z,15Z,18Z,21Z)-3-Hydroxytetracosahexaenoyl-CoA <=> (2E,6Z,9Z,12Z,15Z,18Z,21Z)-Tetracosaheptaenoyl-CoA + H2O (R07935, EC 4.2.1.119). Catalysed by (3R)-3-hydroxyacyl-CoA dehydrogenase / 3a,7a,12a-trihydroxy-5b-cholest-24-enoyl-CoA hydratase / enoyl-CoA hydratase 2: hsd17b4 (122876928).
Step 3: (3R,6Z,9Z,12Z,15Z,18Z,21Z)-3-Hydroxytetracosahexaenoyl-CoA => (6Z,9Z,12Z,15Z,18Z,21Z)-3-Oxotetracosahexaenoyl-CoA. (3R,6Z,9Z,12Z,15Z,18Z,21Z)-3-Hydroxytetracosahexaenoyl-CoA + NAD+ <=> (6Z,9Z,12Z,15Z,18Z,21Z)-3-Oxotetracosahexaenoyl-CoA + NADH + H+ (R07936, EC 1.1.1.-). Catalysed by (3R)-3-hydroxyacyl-CoA dehydrogenase / 3a,7a,12a-trihydroxy-5b-cholest-24-enoyl-CoA hydratase / enoyl-CoA hydratase 2: hsd17b4.
Step 4: (6Z,9Z,12Z,15Z,18Z,21Z)-3-Oxotetracosahexaenoyl-CoA => (4Z,7Z,10Z,13Z,16Z,19Z)-Docosahexaenoyl-CoA. (4Z,7Z,10Z,13Z,16Z,19Z)-Docosahexaenoyl-CoA + Acetyl-CoA <=> CoA + (6Z,9Z,12Z,15Z,18Z,21Z)-3-Oxotetracosahexaenoyl-CoA (R07937, EC 2.3.1.16, 2.3.1.176). Catalysed by acetyl-CoA acyltransferase 1: acaa1; sterol carrier protein 2: scp2a (122887544).
Step 5: New starting compound: (6Z,9Z,12Z,15Z,18Z)-Tetracosapentaenoyl-CoA => (2E,6Z,9Z,12Z,15Z,18Z)-Tetracosahexaenoyl-CoA. (6Z,9Z,12Z,15Z,18Z)-Tetracosapentaenoyl-CoA + Oxygen <=> (2E,6Z,9Z,12Z,15Z,18Z)-Tetracosahexaenoyl-CoA + Hydrogen peroxide (R07950, EC 1.3.3.6). Catalysed by acyl-CoA oxidase: 122870121, acox3, acox1.
Step 6: (2E,6Z,9Z,12Z,15Z,18Z)-Tetracosahexaenoyl-CoA => (3R,6Z,9Z,12Z,15Z,18Z)-3-Hydroxytetracosapentaenoyl-CoA. (3R,6Z,9Z,12Z,15Z,18Z)-3-Hydroxytetracosapentaenoyl-CoA <=> (2E,6Z,9Z,12Z,15Z,18Z)-Tetracosahexaenoyl-CoA + H2O (R07951, EC 4.2.1.119). Catalysed by (3R)-3-hydroxyacyl-CoA dehydrogenase / 3a,7a,12a-trihydroxy-5b-cholest-24-enoyl-CoA hydratase / enoyl-CoA hydratase 2: hsd17b4.
Step 7: (3R,6Z,9Z,12Z,15Z,18Z)-3-Hydroxytetracosapentaenoyl-CoA => (6Z,9Z,12Z,15Z,18Z)-3-Oxotetracosapentaenoyl-CoA. (3R,6Z,9Z,12Z,15Z,18Z)-3-Hydroxytetracosapentaenoyl-CoA + NAD+ <=> (6Z,9Z,12Z,15Z,18Z)-3-Oxotetracosapentaenoyl-CoA + NADH + H+ (R07952, EC 1.1.1.-). Catalysed by (3R)-3-hydroxyacyl-CoA dehydrogenase / 3a,7a,12a-trihydroxy-5b-cholest-24-enoyl-CoA hydratase / enoyl-CoA hydratase 2: hsd17b4.
Step 8: (6Z,9Z,12Z,15Z,18Z)-3-Oxotetracosapentaenoyl-CoA => (4Z,7Z,10Z,13Z,16Z)-Docosapentaenoyl-CoA. (4Z,7Z,10Z,13Z,16Z)-Docosapentaenoyl-CoA + Acetyl-CoA <=> CoA + (6Z,9Z,12Z,15Z,18Z)-3-Oxotetracosapentaenoyl-CoA (R07953, EC 2.3.1.16, 2.3.1.176). Catalysed by acetyl-CoA acyltransferase 1: acaa1; sterol carrier protein 2: scp2a.

Heme biosynthesis, animals and fungi, glycine => heme (module M00868, complete in this genome)
Step 1: Glycine <=> 5-Aminolevulinate. Succinyl-CoA + Glycine <=> 5-Aminolevulinate + CoA + CO2 (R00830, EC 2.3.1.37). Catalysed by 5-aminolevulinate synthase: alas1 (122864383), 122883583, alas2 (122883785).
Step 2: 5-Aminolevulinate <=> Porphobilinogen. 2 5-Aminolevulinate <=> Porphobilinogen + 2 H2O (R00036, EC 4.2.1.24). Catalysed by porphobilinogen synthase: alad (122866006).
Step 3: Porphobilinogen <=> Hydroxymethylbilane. 4 Porphobilinogen + H2O <=> Hydroxymethylbilane + 4 Ammonia (R00084, EC 2.5.1.61). Catalysed by hydroxymethylbilane synthase: 122878667.
Step 4: Hydroxymethylbilane <=> Uroporphyrinogen III. Hydroxymethylbilane <=> Uroporphyrinogen III + H2O (R03165, EC 4.2.1.75). Catalysed by uroporphyrinogen-III synthase: uros (122867511).
Step 5: Uroporphyrinogen III <=> Coproporphyrinogen III. Uroporphyrinogen III <=> Coproporphyrinogen III + 4 CO2 (R03197, EC 4.1.1.37). Catalysed by uroporphyrinogen decarboxylase: urod (122886574).
Step 6: Coproporphyrinogen III <=> Protoporphyrinogen IX. Coproporphyrinogen III + Oxygen <=> Protoporphyrinogen IX + 2 CO2 + 2 H2O (R03220, EC 1.3.3.3). Catalysed by coproporphyrinogen III oxidase: cpox (122877279).
Step 7: Protoporphyrinogen IX <=> Protoporphyrin. Protoporphyrinogen IX + 3 Oxygen <=> Protoporphyrin + 3 Hydrogen peroxide (R03222, EC 1.3.3.4). Catalysed by protoporphyrinogen/coproporphyrinogen III oxidase: ppox (122880940).
Step 8: Protoporphyrin <=> Heme. Protoporphyrin + Fe2+ <=> Heme + 2 H+ (R00310, EC 4.98.1.1). Catalysed by protoporphyrin/coproporphyrin ferrochelatase: fech (122865204).

NAD biosynthesis, tryptophan => quinolinate => NAD (module M00912, complete in this genome)
Step 1: L-Tryptophan <=> L-Formylkynurenine. L-Tryptophan + Oxygen <=> L-Formylkynurenine (R00678, EC 1.13.11.11, 1.13.11.52). Catalysed by tryptophan 2,3-dioxygenase: tdo2a (122880621); indoleamine 2,3-dioxygenase: ido1 (122876973), 122884667.
Step 2: L-Formylkynurenine <=> L-Kynurenine. L-Formylkynurenine + H2O <=> Formate + L-Kynurenine (R01959, EC 3.5.1.9). Catalysed by arylformamidase: afmid (122873973).
Step 3: L-Kynurenine <=> 3-Hydroxy-L-kynurenine. L-Kynurenine + Oxygen + NADPH + H+ <=> 3-Hydroxy-L-kynurenine + NADP+ + H2O (R01960, EC 1.14.13.9). Catalysed by kynurenine 3-monooxygenase: 122884813.
Step 4: 3-Hydroxy-L-kynurenine <=> 3-Hydroxyanthranilate. 3-Hydroxy-L-kynurenine + H2O <=> 3-Hydroxyanthranilate + L-Alanine (R02668, EC 3.7.1.3). Catalysed by kynureninase: kynu (122872408).
Step 5: 3-Hydroxyanthranilate <=> 2-Amino-3-carboxymuconate semialdehyde. 3-Hydroxyanthranilate + Oxygen <=> 2-Amino-3-carboxymuconate semialdehyde (R02665, EC 1.13.11.6). Catalysed by 3-hydroxyanthranilate 3,4-dioxygenase: haao (122884318).
Step 6: 2-Amino-3-carboxymuconate semialdehyde <=> Quinolinate. Quinolinate + H2O <=> 2-Amino-3-carboxymuconate semialdehyde (R04293). Non-enzymatic.
Step 7: Quinolinate <=> Nicotinate D-ribonucleotide. Nicotinate D-ribonucleotide + Diphosphate + CO2 <=> Quinolinate + 5-Phospho-alpha-D-ribose 1-diphosphate (R03348, EC 2.4.2.19). Catalysed by nicotinate-nucleotide pyrophosphorylase (carboxylating): 122872833.
Step 8: Nicotinate D-ribonucleotide <=> Deamino-NAD+. ATP + Nicotinate D-ribonucleotide <=> Diphosphate + Deamino-NAD+ (R03005, EC 2.7.7.1, 2.7.7.18). Catalysed by nicotinamide mononucleotide adenylyltransferase: 122883773, 122886689.
Step 9: Deamino-NAD+ <=> NAD+. ATP + Deamino-NAD+ + L-Glutamine + H2O <=> AMP + Diphosphate + NAD+ + L-Glutamate (R00257, EC 6.3.5.1). Catalysed by NAD+ synthase (glutamine-hydrolysing): nadsyn1 (122873500).

Ubiquinone biosynthesis, eukaryotes, 4-hydroxybenzoate + polyprenyl-PP => ubiquinone (module M00128, complete in this genome)
Step 1: 4-Hydroxybenzoate + all-trans-Polyprenyl diphosphate <=> 4-Hydroxy-3-polyprenylbenzoate. all-trans-Polyprenyl diphosphate + 4-Hydroxybenzoate <=> 4-Hydroxy-3-polyprenylbenzoate + Diphosphate (R05000, EC 2.5.1.39). Catalysed by 4-hydroxybenzoate polyprenyltransferase: coq2 (122875811).
Step 2: 4-Hydroxy-3-polyprenylbenzoate <=> 3,4-Dihydroxy-5-polyprenylbenzoate. 4-Hydroxy-3-polyprenylbenzoate + 2 Reduced [2Fe-2S] ferredoxin + Oxygen + 2 H+ <=> 3,4-Dihydroxy-5-polyprenylbenzoate + 2 Oxidized [2Fe-2S] ferredoxin + H2O (R08770, EC 1.14.15.45). Catalysed by 4-hydroxy-3-polyprenylbenzoate 5-hydroxylase / 2-methoxy-6-polyprenylphenol 4-hydroxylase: coq6 (122861428).
Step 3: 3,4-Dihydroxy-5-polyprenylbenzoate <=> 3-Methoxy-4-hydroxy-5-polyprenylbenzoate. 3,4-Dihydroxy-5-polyprenylbenzoate + S-Adenosyl-L-methionine <=> 3-Methoxy-4-hydroxy-5-polyprenylbenzoate + S-Adenosyl-L-homocysteine (R08771, EC 2.1.1.114). Catalysed by polyprenyldihydroxybenzoate methyltransferase / 3-demethylubiquinol 3-O-methyltransferase: coq3 (122881223).
Step 4: 3-Methoxy-4-hydroxy-5-polyprenylbenzoate <=> 2-Polyprenyl-6-methoxyphenol. 3-Methoxy-4-hydroxy-5-polyprenylbenzoate <=> 2-Polyprenyl-6-methoxyphenol + CO2 (R08772, EC 4.1.1.130). Catalysed by 4-hydroxy-3-methoxy-5-polyprenylbenzoate decarboxylase: coq4 (122865201).
Step 5: 2-Polyprenyl-6-methoxyphenol <=> 2-Methoxy-6-all-trans-polyprenyl-1,4-benzoquinol. 2-Polyprenyl-6-methoxyphenol + 2 Reduced [2Fe-2S] ferredoxin + Oxygen + 2 H+ <=> 2-Methoxy-6-all-trans-polyprenyl-1,4-benzoquinol + 2 Oxidized [2Fe-2S] ferredoxin + H2O (R13426, EC 1.14.15.46). Catalysed by 4-hydroxy-3-polyprenylbenzoate 5-hydroxylase / 2-methoxy-6-polyprenylphenol 4-hydroxylase: coq6.
Step 6: 2-Methoxy-6-all-trans-polyprenyl-1,4-benzoquinol <=> 5-Methoxy-2-methyl-3-(all-trans-polyprenyl)benzene-1,4-diol. S-Adenosyl-L-methionine + 2-Methoxy-6-all-trans-polyprenyl-1,4-benzoquinol <=> S-Adenosyl-L-homocysteine + 5-Methoxy-2-methyl-3-(all-trans-polyprenyl)benzene-1,4-diol (R09737, EC 2.1.1.201). Catalysed by 2-methoxy-6-polyprenyl-1,4-benzoquinol methylase: coq5 (122876513).
Step 7: 5-Methoxy-2-methyl-3-(all-trans-polyprenyl)benzene-1,4-diol => 2-Polyprenyl-3-methyl-6-methoxy-1,4-benzoquinone. Reaction R13456. No gene is listed for this step.
Step 8: 2-Polyprenyl-3-methyl-6-methoxy-1,4-benzoquinone <=> 2-Polyprenyl-3-methyl-5-hydroxy-6-methoxy-1,4-benzoquinone. 2-Polyprenyl-3-methyl-6-methoxy-1,4-benzoquinone + NADH + Oxygen <=> 2-Polyprenyl-3-methyl-5-hydroxy-6-methoxy-1,4-benzoquinone + NAD+ + H2O (R13408, EC 1.14.13.253). Catalysed by 3-demethoxyubiquinone 3-hydroxylase (NADH): coq7 (122873761).
Step 9: 2-Polyprenyl-3-methyl-5-hydroxy-6-methoxy-1,4-benzoquinone <=> Ubiquinone. 2-Polyprenyl-3-methyl-5-hydroxy-6-methoxy-1,4-benzoquinone + S-Adenosyl-L-methionine <=> Ubiquinone + S-Adenosyl-L-homocysteine (R08781, EC 2.1.1.64). Catalysed by polyprenyldihydroxybenzoate methyltransferase / 3-demethylubiquinol 3-O-methyltransferase: coq3.

Tryptophan metabolism, tryptophan => kynurenine => 2-aminomuconate (module M00038, complete in this genome)
Step 1: L-Tryptophan <=> L-Formylkynurenine. Reaction R00678 (tdo2a, ido1, 122884667), as in step 1 of module M00912.
Step 2: L-Formylkynurenine <=> L-Kynurenine. Reaction R01959 (afmid), as in step 2 of module M00912.
Step 3: L-Kynurenine <=> 3-Hydroxy-L-kynurenine. Reaction R01960 (122884813), as in step 3 of module M00912.
Step 4: 3-Hydroxy-L-kynurenine <=> 3-Hydroxyanthranilate. Reaction R02668 (kynu), as in step 4 of module M00912.
Step 5: 3-Hydroxyanthranilate <=> 2-Amino-3-carboxymuconate semialdehyde. Reaction R02665 (haao), as in step 5 of module M00912.
Step 6: 2-Amino-3-carboxymuconate semialdehyde <=> 2-Aminomuconate semialdehyde. 2-Amino-3-carboxymuconate semialdehyde <=> 2-Aminomuconate semialdehyde + CO2 (R04323, EC 4.1.1.45). Catalysed by aminocarboxymuconate-semialdehyde decarboxylase: acmsd (122885259).
Step 7: 2-Aminomuconate semialdehyde <=> 2-Aminomuconate. 2-Aminomuconate semialdehyde + NAD+ + H2O <=> 2-Aminomuconate + H+ + NADH (R03889, EC 1.2.1.32). Catalysed by aminomuconate-semialdehyde dehydrogenase: aldh8a1 (122862605).

C5 isoprenoid biosynthesis, mevalonate pathway (module M00095, complete in this genome)
Step 1: Acetyl-CoA <=> Acetoacetyl-CoA. Reaction R00238 (acat2, acat1, acaa2, hadhb, acaa1), as in step 28 of module M00087.
Step 2: Acetoacetyl-CoA + Acetyl-CoA <=> (S)-3-Hydroxy-3-methylglutaryl-CoA. (S)-3-Hydroxy-3-methylglutaryl-CoA + CoA <=> Acetyl-CoA + H2O + Acetoacetyl-CoA (R01978, EC 2.3.3.10). Catalysed by hydroxymethylglutaryl-CoA synthase: hmgcs1 (122865821).
Step 3: (S)-3-Hydroxy-3-methylglutaryl-CoA <=> (R)-Mevalonate. (R)-Mevalonate + CoA + 2 NADP+ <=> (S)-3-Hydroxy-3-methylglutaryl-CoA + 2 NADPH + 2 H+ (R02082, EC 1.1.1.34). Catalysed by hydroxymethylglutaryl-CoA reductase (NADPH): 122865699, hmgcra (122876893).
Step 4: (R)-Mevalonate <=> (R)-5-Phosphomevalonate. ATP + (R)-Mevalonate <=> ADP + (R)-5-Phosphomevalonate (R02245, EC 2.7.1.36). Catalysed by mevalonate kinase: mvk (122876483).
Step 5: (R)-5-Phosphomevalonate <=> (R)-5-Diphosphomevalonate. ATP + (R)-5-Phosphomevalonate <=> ADP + (R)-5-Diphosphomevalonate (R03245, EC 2.7.4.2). Catalysed by phosphomevalonate kinase: pmvk (122881704).
Step 6: (R)-5-Diphosphomevalonate <=> Isopentenyl diphosphate. ATP + (R)-5-Diphosphomevalonate <=> ADP + Orthophosphate + Isopentenyl diphosphate + CO2 (R01121, EC 4.1.1.33). Catalysed by diphosphomevalonate decarboxylase: mvda (122882269).
Step 7: Isopentenyl diphosphate <=> Dimethylallyl diphosphate (R01123, EC 5.3.3.2). Catalysed by isopentenyl-diphosphate Delta-isomerase: idi1 (122866799).

Purine degradation, xanthine => urea (module M00546, complete in this genome)
Step 1: Xanthine <=> Urate. Reaction R02103 (xdh), as in step 7 of module M00958. Alternatively: Reaction R02107 (xdh), as in step 7 of module M00958.
Step 2: Urate <=> 5-Hydroxyisourate. Urate + Oxygen + H2O <=> 5-Hydroxyisourate + Hydrogen peroxide (R02106, EC 1.7.3.3). Catalysed by urate oxidase: uox (122877469).
Step 3: 5-Hydroxyisourate <=> 5-Hydroxy-2-oxo-4-ureido-2,5-dihydro-1H-imidazole-5-carboxylate. 5-Hydroxyisourate + H2O <=> 5-Hydroxy-2-oxo-4-ureido-2,5-dihydro-1H-imidazole-5-carboxylate (R06601, EC 3.5.2.17). Catalysed by 5-hydroxyisourate hydrolase: 122875602, uraha (122882303).
Step 4: 5-Hydroxy-2-oxo-4-ureido-2,5-dihydro-1H-imidazole-5-carboxylate <=> (S)-Allantoin. 5-Hydroxy-2-oxo-4-ureido-2,5-dihydro-1H-imidazole-5-carboxylate <=> (S)-Allantoin + CO2 (R06604, EC 4.1.1.97). Catalysed by 2-oxo-4-hydroxy-4-carboxy-5-ureidoimidazoline decarboxylase: urad (122866270).
Step 5: (S)-Allantoin <=> Allantoate. (S)-Allantoin + H2O <=> Allantoate (R02425, EC 3.5.2.5). Catalysed by allantoinase: zgc:103559 (122877546).
Step 6: Allantoate <=> Urea. Allantoate + H2O <=> (S)-Ureidoglycolate + Urea (R02422, EC 3.5.3.4). Catalysed by allantoicase: allc (122862661).

Steroid hormone biosynthesis, cholesterol => pregnenolone => progesterone (module M00107, complete in this genome)
Step 1: Cholesterol <=> 20alpha-Hydroxycholesterol. Cholesterol + Oxygen + 2 H+ + 2 Reduced adrenal ferredoxin <=> 20alpha-Hydroxycholesterol + H2O + 2 Oxidized adrenal ferredoxin (R01454, EC 1.14.15.6). Catalysed by cholesterol monooxygenase (side-chain-cleaving): 122874535.
Step 2: 20alpha-Hydroxycholesterol <=> 20alpha,22beta-Dihydroxycholesterol. 20alpha-Hydroxycholesterol + Oxygen + 2 Reduced adrenal ferredoxin + 2 H+ <=> 20alpha,22beta-Dihydroxycholesterol + H2O + 2 Oxidized adrenal ferredoxin (R04854, EC 1.14.15.6). Catalysed by cholesterol monooxygenase (side-chain-cleaving): 122874535.
Step 3: From the substrate of step 1: Cholesterol <=> 22(R)-Hydroxycholesterol. Cholesterol + Oxygen + 2 Reduced adrenal ferredoxin + 2 H+ <=> 22(R)-Hydroxycholesterol + H2O + 2 Oxidized adrenal ferredoxin (R02723, EC 1.14.15.6). Catalysed by cholesterol monooxygenase (side-chain-cleaving): 122874535.
Step 4: 22(R)-Hydroxycholesterol <=> 20alpha,22beta-Dihydroxycholesterol. 22(R)-Hydroxycholesterol + Oxygen + 2 Reduced adrenal ferredoxin + 2 H+ <=> 20alpha,22beta-Dihydroxycholesterol + H2O + 2 Oxidized adrenal ferredoxin (R04855, EC 1.14.15.6). Catalysed by cholesterol monooxygenase (side-chain-cleaving): 122874535.
Step 5: 20alpha,22beta-Dihydroxycholesterol <=> Pregnenolone. 20alpha,22beta-Dihydroxycholesterol + Oxygen + 2 Reduced adrenal ferredoxin + 2 H+ <=> 4-Methylpentanal + Pregnenolone + 2 H2O + 2 Oxidized adrenal ferredoxin (R03933, EC 1.14.15.6). Catalysed by cholesterol monooxygenase (side-chain-cleaving): 122874535.
Step 6: Pregnenolone <=> Progesterone. Pregnenolone + NAD+ <=> Progesterone + NADH + H+ (R02216, EC 1.1.1.145, 5.3.3.1). Catalysed by 3beta-hydroxy-Delta5-steroid dehydrogenase / steroid Delta-isomerase: hsd3b1 (122885279).

Pyrimidine degradation, uracil => beta-alanine, thymine => 3-aminoisobutanoate (module M00046, complete in this genome)
Step 1: Uracil <=> 5,6-Dihydrouracil. 5,6-Dihydrouracil + NADP+ <=> Uracil + NADPH + H+ (R00978, EC 1.3.1.2). Catalysed by dihydropyrimidine dehydrogenase (NADP+): dpydb (122887097).
Step 2: 5,6-Dihydrouracil <=> 3-Ureidopropionate. 5,6-Dihydrouracil + H2O <=> 3-Ureidopropionate (R02269, EC 3.5.2.2). Catalysed by dihydropyrimidinase: dpys (122881642).
Step 3: 3-Ureidopropionate <=> beta-Alanine. 3-Ureidopropionate + H2O <=> beta-Alanine + CO2 + Ammonia (R00905, EC 3.5.1.6). Catalysed by beta-ureidopropionase: upb1 (122877055).
Step 4: New starting compound: Thymine <=> (R)-5,6-Dihydrothymine. (R)-5,6-Dihydrothymine + NADP+ <=> Thymine + NADPH + H+ (R01415, EC 1.3.1.2). Catalysed by dihydropyrimidine dehydrogenase (NADP+): dpydb.
Step 5: (R)-5,6-Dihydrothymine <=> (R)-3-Ureidoisobutyrate. (R)-5,6-Dihydrothymine + H2O <=> (R)-3-Ureidoisobutyrate (R03055, EC 3.5.2.2). Catalysed by dihydropyrimidinase: dpys.
Step 6: (R)-3-Ureidoisobutyrate <=> (R)-3-Amino-2-methylpropanoate. (R)-3-Ureidoisobutyrate + H2O <=> (R)-3-Amino-2-methylpropanoate + CO2 + Ammonia (R04666, EC 3.5.1.6). Catalysed by beta-ureidopropionase: upb1.

Tyrosine degradation, tyrosine => homogentisate (module M00044, complete in this genome)
Step 1: L-Tyrosine <=> 3-(4-Hydroxyphenyl)pyruvate. L-Tyrosine + 2-Oxoglutarate <=> 3-(4-Hydroxyphenyl)pyruvate + L-Glutamate (R00734, EC 2.6.1.1, 2.6.1.5). Catalysed by tyrosine aminotransferase: tat; aspartate aminotransferase, cytoplasmic: 122873532, got1l1 (122876180), got1 (122883978); aspartate aminotransferase, mitochondrial: 122876584. Alternatively: L-Tyrosine + H2O + Oxygen <=> 3-(4-Hydroxyphenyl)pyruvate + Ammonia + Hydrogen peroxide (R00729, EC 1.4.3.2). Catalysed by L-amino-acid oxidase: 122870147, 122870148, il4i1 (122879528).
Step 2: 3-(4-Hydroxyphenyl)pyruvate <=> Homogentisate. 3-(4-Hydroxyphenyl)pyruvate + Oxygen <=> Homogentisate + CO2 (R02521, EC 1.13.11.27). Catalysed by 4-hydroxyphenylpyruvate dioxygenase: hpdb (122876608), hpda (122887710).
Step 3: Homogentisate <=> 4-Maleylacetoacetate. Homogentisate + Oxygen <=> 4-Maleylacetoacetate (R02519, EC 1.13.11.5). Catalysed by homogentisate 1,2-dioxygenase: hgd (122866941).
Step 4: 4-Maleylacetoacetate <=> 4-Fumarylacetoacetate (R03181, EC 5.2.1.2). Catalysed by maleylacetoacetate isomerase: gstz1 (122861430).
Step 5: 4-Fumarylacetoacetate <=> Acetoacetate + Fumarate. Acetoacetate + Fumarate <=> 4-Fumarylacetoacetate + H2O (R01364, EC 3.7.1.2). Catalysed by fumarylacetoacetase: fah (122882370).

Tetrahydrobiopterin biosynthesis, GTP => BH4 (module M00842, complete in this genome)
Step 1: GTP <=> Formamidopyrimidine nucleoside triphosphate. GTP + H2O <=> Formamidopyrimidine nucleoside triphosphate (R00428, EC 3.5.4.16). Catalysed by GTP cyclohydrolase IA: gch2 (122867636), 122878129, 122878130, 122878131, 122884942, gch1 (122886057).
Step 2: Formamidopyrimidine nucleoside triphosphate <=> 2,5-Diaminopyrimidine nucleoside triphosphate. Formamidopyrimidine nucleoside triphosphate + H2O <=> 2,5-Diaminopyrimidine nucleoside triphosphate + Formate (R05046, EC 3.5.4.16). Catalysed by GTP cyclohydrolase IA: gch2, 122878129, 122878130, 122878131, 122884942, gch1.
Step 3: 2,5-Diaminopyrimidine nucleoside triphosphate <=> 2,5-Diamino-6-(5'-triphosphoryl-3',4'-trihydroxy-2'-oxopentyl)-amino-4-oxopyrimidine (R05048, EC 3.5.4.16). Catalysed by GTP cyclohydrolase IA: gch2, 122878129, 122878130, 122878131, 122884942, gch1.
Step 4: 2,5-Diamino-6-(5'-triphosphoryl-3',4'-trihydroxy-2'-oxopentyl)-amino-4-oxopyrimidine <=> 7,8-Dihydroneopterin 3'-triphosphate. 7,8-Dihydroneopterin 3'-triphosphate + H2O <=> 2,5-Diamino-6-(5'-triphosphoryl-3',4'-trihydroxy-2'-oxopentyl)-amino-4-oxopyrimidine (R04639, EC 3.5.4.16). Catalysed by GTP cyclohydrolase IA: gch2, 122878129, 122878130, 122878131, 122884942, gch1.
Step 5: 7,8-Dihydroneopterin 3'-triphosphate <=> 6-Pyruvoyltetrahydropterin. 7,8-Dihydroneopterin 3'-triphosphate <=> 6-Pyruvoyltetrahydropterin + Triphosphate (R04286, EC 4.2.3.12). Catalysed by 6-pyruvoyltetrahydropterin/6-carboxytetrahydropterin synthase: pts (122867841).
Step 6: 6-Pyruvoyltetrahydropterin <=> Tetrahydrobiopterin. Tetrahydrobiopterin + 2 NADP+ <=> 6-Pyruvoyltetrahydropterin + 2 NADPH + 2 H+ (R08208, EC 1.1.1.153). Catalysed by sepiapterin reductase: spra (122865710), sprb (122876903).

Pyrimidine deoxyribonucleotide biosynthesis, UDP => dTTP (module M00938, complete in this genome)
Step 1: UDP <=> dUDP. dUDP + Thioredoxin disulfide + H2O <=> Thioredoxin + UDP (R02018, EC 1.17.4.1). Catalysed by ribonucleoside-diphosphate reductase subunit M2: 122862664, 122862665, rrm2b (122863866).
Step 2: dUDP <=> dUTP. ATP + dUDP <=> ADP + dUTP (R02331, EC 2.7.4.6). Catalysed by adenylate/nucleoside-diphosphate kinase: ak9 (122863653).
Step 3: dUTP <=> dUMP. dUTP + H2O <=> dUMP + Diphosphate (R02100, EC 3.6.1.23). Catalysed by dUTP diphosphatase: dut (122874334).
Step 4: dUMP <=> dTMP. dUMP + 5,10-Methylenetetrahydrofolate <=> Dihydrofolate + dTMP (R02101, EC 2.1.1.45). Catalysed by thymidylate synthase: tyms (122866895).
Step 5: dTMP <=> dTDP. ATP + dTMP <=> ADP + dTDP (R02094, EC 2.7.4.9). Catalysed by dTMP kinase: dtymk (122877549).
Step 6: dTDP <=> dTTP. ATP + dTDP <=> ADP + dTTP (R02093, EC 2.7.4.6). Catalysed by adenylate/nucleoside-diphosphate kinase: ak9.

Urea cycle (module M00029, complete in this genome)
Step 1: Ammonia <=> Carbamoyl phosphate. 2 ATP + Ammonia + CO2 + H2O <=> 2 ADP + Orthophosphate + Carbamoyl phosphate (R00149, EC 6.3.4.16). Catalysed by carbamoyl-phosphate synthase (ammonia): cps1 (122885023).
Step 2: Carbamoyl phosphate + L-Ornithine <=> L-Citrulline. Carbamoyl phosphate + L-Ornithine <=> Orthophosphate + L-Citrulline (R01398, EC 2.1.3.3). Catalysed by ornithine carbamoyltransferase: otc (122885393).
Step 3: L-Citrulline + L-Aspartate <=> N-(L-Arginino)succinate. ATP + L-Citrulline + L-Aspartate <=> AMP + Diphosphate + N-(L-Arginino)succinate (R01954, EC 6.3.4.5). Catalysed by argininosuccinate synthase: ass1 (122865997).
Step 4: N-(L-Arginino)succinate <=> L-Arginine + Fumarate. N-(L-Arginino)succinate <=> Fumarate + L-Arginine (R01086, EC 4.3.2.1). Catalysed by argininosuccinate lyase: asl (122888585).
Step 5: L-Arginine <=> L-Ornithine + Urea. L-Arginine + H2O <=> L-Ornithine + Urea (R00551, EC 3.5.3.1). Catalysed by arginase: arg2 (122862172), arg1 (122867425).

Guanine ribonucleotide biosynthesis, IMP => GDP,GTP (module M00050, complete in this genome)
Step 1: IMP <=> Xanthosine 5'-phosphate. IMP + NAD+ + H2O <=> Xanthosine 5'-phosphate + NADH + H+ (R01130, EC 1.1.1.205). Catalysed by IMP dehydrogenase: impdh1b (122871111), impdh1a (122875536), impdh2 (122883551).
Step 2: Xanthosine 5'-phosphate <=> GMP. ATP + Xanthosine 5'-phosphate + Ammonia <=> AMP + Diphosphate + GMP (R01230, EC 6.3.5.2). Catalysed by GMP synthase (glutamine-hydrolysing): gmps (122879590). Alternatively: ATP + Xanthosine 5'-phosphate + L-Glutamine + H2O <=> AMP + Diphosphate + GMP + L-Glutamate (R01231, EC 6.3.5.2). Catalysed by GMP synthase (glutamine-hydrolysing): gmps.
Step 3: GMP <=> GDP. ATP + GMP <=> ADP + GDP (R00332, EC 2.7.4.8). Catalysed by guanylate kinase: guk1b (122877778), guk1a (122887598).
Step 4: GDP <=> GTP. ATP + GDP <=> ADP + GTP (R00330, EC 2.7.4.6). Catalysed by adenylate/nucleoside-diphosphate kinase: ak9.

Pyrimidine ribonucleotide biosynthesis, UMP => UDP/UTP,CDP/CTP (module M00052, complete in this genome)
Step 1: UMP <=> UDP. ATP + UMP <=> ADP + UDP (R00158, EC 2.7.4.14). Catalysed by UMP-CMP kinase: cmpk1 (122887311); UMP-CMP kinase 2, mitochondrial: cmpk2 (122861912).
Step 2: UDP <=> UTP. ATP + UDP <=> ADP + UTP (R00156, EC 2.7.4.6). Catalysed by adenylate/nucleoside-diphosphate kinase: ak9.
Step 3: UTP <=> CTP. ATP + UTP + Ammonia <=> ADP + Orthophosphate + CTP (R00571, EC 6.3.4.2). Catalysed by CTP synthase: ctps1a (122863974), 122881937. Alternatively: ATP + UTP + L-Glutamine + H2O <=> ADP + Orthophosphate + CTP + L-Glutamate (R00573, EC 6.3.4.2). Catalysed by CTP synthase: ctps1a, 122881937.
Step 4: CTP <=> CDP. ATP + CDP <=> ADP + CTP (R00570, EC 2.7.4.6). Catalysed by adenylate/nucleoside-diphosphate kinase: ak9.

C1-unit interconversion, eukaryotes (module M00141, complete in this genome)
Step 1: Tetrahydrofolate <=> 5,10-Methylenetetrahydrofolate. 5,10-Methylenetetrahydrofolate + Glycine + H2O <=> Tetrahydrofolate + L-Serine (R00945, EC 2.1.2.1). Catalysed by glycine hydroxymethyltransferase: shmt2 (122866497), 122882733.
Step 2: 5,10-Methylenetetrahydrofolate <=> 5,10-Methenyltetrahydrofolate. 5,10-Methylenetetrahydrofolate + NADP+ <=> 5,10-Methenyltetrahydrofolate + NADPH (R01220, EC 1.5.1.5). Catalysed by methylenetetrahydrofolate dehydrogenase (NADP+) / methenyltetrahydrofolate cyclohydrolase / formyltetrahydrofolate synthetase: mthfd1b (122861326). Alternatively: 5,10-Methylenetetrahydrofolate + NAD+ <=> 5,10-Methenyltetrahydrofolate + NADH (R01218, EC 1.5.1.15). Catalysed by methylenetetrahydrofolate dehydrogenase(NAD+) / 5,10-methenyltetrahydrofolate cyclohydrolase: mthfd2 (122876865), mthfd2l (122876953).
Step 3: 5,10-Methenyltetrahydrofolate <=> 10-Formyltetrahydrofolate. 5,10-Methenyltetrahydrofolate + H2O <=> 10-Formyltetrahydrofolate + H+ (R01655, EC 3.5.4.9). Catalysed by methylenetetrahydrofolate dehydrogenase (NADP+) / methenyltetrahydrofolate cyclohydrolase / formyltetrahydrofolate synthetase: mthfd1b; methylenetetrahydrofolate dehydrogenase(NAD+) / 5,10-methenyltetrahydrofolate cyclohydrolase: mthfd2, mthfd2l.
Step 4: 10-Formyltetrahydrofolate <=> Tetrahydrofolate. Tetrahydrofolate + Formate + ATP <=> ADP + Orthophosphate + 10-Formyltetrahydrofolate (R00943, EC 6.3.4.3). Catalysed by methylenetetrahydrofolate dehydrogenase (NADP+) / methenyltetrahydrofolate cyclohydrolase / formyltetrahydrofolate synthetase: mthfd1b; monofunctional C1-tetrahydrofolate synthase, mitochondrial: mthfd1l (122863184).

Coenzyme A biosynthesis, pantothenate => CoA (module M00120, complete in this genome)
Step 1: Pantothenate <=> D-4'-Phosphopantothenate. ATP + Pantothenate <=> ADP + D-4'-Phosphopantothenate (R03018, EC 2.7.1.33). Catalysed by type II pantothenate kinase: pank2 (122862201), pank1a (122884180).
Step 2: D-4'-Phosphopantothenate <=> (R)-4'-Phosphopantothenoyl-L-cysteine. ATP + D-4'-Phosphopantothenate + L-Cysteine <=> AMP + Diphosphate + (R)-4'-Phosphopantothenoyl-L-cysteine (R04230, EC 6.3.2.51). Catalysed by phosphopantothenate---cysteine ligase (ATP): ppcs (122885936).
Step 3: (R)-4'-Phosphopantothenoyl-L-cysteine <=> Pantetheine 4'-phosphate. (R)-4'-Phosphopantothenoyl-L-cysteine <=> Pantetheine 4'-phosphate + CO2 (R03269, EC 4.1.1.36). Catalysed by phosphopantothenoylcysteine decarboxylase: ppcdc (122875260).
Step 4: Pantetheine 4'-phosphate <=> Dephospho-CoA. ATP + Pantetheine 4'-phosphate <=> Diphosphate + Dephospho-CoA (R03035, EC 2.7.7.3). Catalysed by phosphopantetheine adenylyltransferase / dephospho-CoA kinase: coasy (122868167).
Step 5: Dephospho-CoA <=> CoA. ATP + Dephospho-CoA <=> ADP + CoA (R00130, EC 2.7.1.24). Catalysed by dephospho-CoA kinase: dcakd (122867744); phosphopantetheine adenylyltransferase / dephospho-CoA kinase: coasy.

Sphingosine biosynthesis (module M00099, complete in this genome)
Step 1: Palmitoyl-CoA <=> 3-Dehydrosphinganine. Palmitoyl-CoA + L-Serine <=> 3-Dehydrosphinganine + CoA + CO2 (R01281, EC 2.3.1.50). Catalysed by serine palmitoyltransferase: 122861583, sptlc2b (122863504), sptlc1 (122865231), sptlc3 (122883991).
Step 2: 3-Dehydrosphinganine <=> Sphinganine. Sphinganine + NADP+ <=> 3-Dehydrosphinganine + NADPH + H+ (R02978, EC 1.1.1.102). Catalysed by 3-dehydrosphinganine reductase: kdsr (122887136).
Step 3: Sphinganine <=> Dihydroceramide. Acyl-CoA + Sphinganine <=> CoA + Dihydroceramide (R06517, EC 2.3.1.291, 2.3.1.297, 2.3.1.298, 2.3.1.299). Catalysed by sphingoid base N-stearoyltransferase: cers1 (122877816); sphingoid base N-palmitoyltransferase: 122883333, cers5 (122884933), cers6 (122885608); very-long-chain ceramide synthase / ultra-long-chain ceramide synthase: cers3a (122873190), cers3b (122875282).
Step 4: Dihydroceramide <=> N-Acylsphingosine. Dihydroceramide + 2 Ferrocytochrome b5 + Oxygen + 2 H+ <=> N-Acylsphingosine + 2 Ferricytochrome b5 + 2 H2O (R06519, EC 1.14.19.17). Catalysed by sphingolipid 4-desaturase/C4-monooxygenase: degs2 (122861509), degs1 (122883911).
Step 5: N-Acylsphingosine <=> Sphingosine. N-Acylsphingosine + H2O <=> Fatty acid + Sphingosine (R01494, EC 3.5.1.23). Catalysed by alkaline ceramidase: acer2 (122873003), acer1 (122877408); acid ceramidase: asah1b (122873699); neutral ceramidase: asah2 (122867413).

N-glycan precursor trimming (module M00073, complete in this genome)
Step 1: (Glc)3 (GlcNAc)2 (Man)9 (Asn)1 <=> (Glc)2 (GlcNAc)2 (Man)9 (Asn)1. H2O + G00009 <=> beta-D-Glucose + G00171 (R05979, EC 3.2.1.106). Catalysed by mannosyl-oligosaccharide glucosidase: mogs (122872957).
Step 2: (Glc)2 (GlcNAc)2 (Man)9 (Asn)1 <=> (Glc)1 (GlcNAc)2 (Man)9 (Asn)1. H2O + G00171 <=> D-Glucose + G00010 (R05980, EC 3.2.1.207). Catalysed by mannosyl-oligosaccharide alpha-1,3-glucosidase: ganabb (122880252).
Step 3: (Glc)1 (GlcNAc)2 (Man)9 (Asn)1 <=> (GlcNAc)2 (Man)9 (Asn)1. H2O + G00010 <=> D-Glucose + G00011 (R05981, EC 3.2.1.207). Catalysed by mannosyl-oligosaccharide alpha-1,3-glucosidase: ganabb.
Step 4: (GlcNAc)2 (Man)9 (Asn)1 <=> (GlcNAc)2 (Man)8 (Asn)1. H2O + G00011 <=> D-Mannose + G10694 (R06722, EC 3.2.1.209). Catalysed by endoplasmic reticulum Man9GlcNAc2 1,2-alpha-mannosidase: man1b1a (122865521), man1b1b (122875944).
Step 5: (GlcNAc)2 (Man)8 (Asn)1 <=> (GlcNAc)2 (Man)5 (Asn)1. G10694 + 3 H2O <=> G00012 + 3 D-Mannose (R12479, EC 3.2.1.113). Catalysed by mannosyl-oligosaccharide alpha-1,2-mannosidase: man1a1 (122862983), 122881791, man1a2 (122885273).

Keratan sulfate degradation (module M00079, complete in this genome)
Step 1: Keratan sulfate <=> (Gal)2 (GlcNAc)2 (S)3. Reaction R07805. No gene is listed for this step.
Step 2: (Gal)2 (GlcNAc)2 (S)3 <=> (Gal)2 (GlcNAc)2 (S)2. G01945 + H2O <=> G01977 + Sulfate (R07806, EC 3.1.6.4). Catalysed by N-acetylgalactosamine-6-sulfatase: galns (122880626).
Step 3: (Gal)2 (GlcNAc)2 (S)2 <=> (Gal)1 (GlcNAc)2 (S)2. G01977 + H2O <=> G13073 + D-Galactose (R07807, EC 3.2.1.23). Catalysed by beta-galactosidase: glb1 (122872967).
Step 4: (Gal)1 (GlcNAc)2 (S)2 <=> (Gal)1 (GlcNAc)2 (S)1. G13073 + H2O <=> G13074 + Sulfate (R07808, EC 3.1.6.14). Catalysed by N-acetylglucosamine-6-sulfatase: gnsb, gnsa.
Step 5: (Gal)1 (GlcNAc)2 (S)1 <=> (Gal)1 (GlcNAc)1 (S)1. G13074 + H2O <=> G01391 + N-Acetyl-D-glucosamine (R07809, EC 3.2.1.52). Catalysed by hexosaminidase: hexb (122866130), hexa (122875256).
